Cardiolipin Biosynthesis CL(20:4(5Z,8Z,11Z,14Z)/20:2(11Z,14Z)/22:6(4Z,7Z,10Z,13Z,16Z,19Z)/14:0) (SMP0713317)

Organism: Rattus norvegicus
Category: Metabolite Pathway / Metabolic

Description:
Cardiolipin (CL) is an important component of the inner mitochondrial membrane where it constitutes about 20% of the total lipid composition. It is essential for the optimal function of numerous enzymes that are involved in mitochondrial energy metabolism (Wikipedia). Cardiolipin biosynthesis occurs mainly in the mitochondria, but there also exists an alternative synthesis route for CDP-diacylglycerol that takes place in the endoplasmic reticulum. This second route may supplement this pathway. All membrane-localized enzymes are coloured dark green in the image. First, dihydroxyacetone phosphate (or glycerone phosphate) from glycolysis is used by the cytosolic enzyme glycerol-3-phosphate dehydrogenase [NAD(+)] to synthesize sn-glycerol 3-phosphate. Second, the mitochondrial outer membrane enzyme glycerol-3-phosphate acyltransferase esterifies an acyl-group to the sn-1 position of sn-glycerol 3-phosphate to form 1-acyl-sn-glycerol 3-phosphate (lysophosphatidic acid or LPA). Third, the enzyme 1-acyl-sn-glycerol-3-phosphate acyltransferase converts LPA into phosphatidic acid (PA or 1,2-diacyl-sn-glycerol 3-phosphate) by esterifying an acyl-group to the sn-2 position of the glycerol backbone. PA is then transferred to the inner mitochondrial membrane to continue cardiolipin synthesis. Fourth, magnesium-dependent phosphatidate cytidylyltransferase catalyzes the conversion of PA into CDP-diacylglycerol. Fifth, CDP-diacylglycerol--glycerol-3-phosphate 3-phosphatidyltransferase synthesizes phosphatidylglycerophosphate (PGP). Sixth, phosphatidylglycerophosphatase and protein-tyrosine phosphatase dephosphorylates PGP to form phosphatidylglycerol (PG). Last, cardiolipin synthase catalyzes the synthesis of cardiolipin by transferring a phosphatidyl group from a second CDP-diacylglycerol to PG. It requires a divalent metal cation cofactor.

References:
PMID 15057822, PMID 22673903, PMID 15489334, PMID 15632090